Homologous recombination - Kosakonia sp. CCTCC M2018092
KEGG pathway kot03440
Organism: Kosakonia sp. CCTCC M2018092 (Prokaryotes > Bacteria > Enterobacteria > Kosakonia)
Derived from the reference map by orthology, which does not show that the pathway is active here.
Class: Genetic Information Processing > Replication and repair

Homologous recombination (HR) is essential for the accurate repair of DNA double-strand breaks (DSBs), potentially lethal lesions. HR takes place in the late S-G2 phase of the cell cycle and involves the generation of a single-stranded region of DNA, followed by strand invasion, formation of a Holliday junction, DNA synthesis using the intact strand as a template, branch migration and resolution. It is investigated that RecA/Rad51 family proteins play a central role. The breast cancer susceptibility protein Brca2 and the RecQ helicase BLM (Bloom syndrome mutated) are tumor suppressors that maintain genome integrity, at least in part, through HR.

Genes:
- recJ (EH164_03700): single-stranded-DNA-specific exonuclease RecJ [K07462; EC 3.1.-.-]
- EH164_20700: single-stranded DNA-binding protein SSB1 [K03111]
- recF (EH164_00015): DNA replication/repair protein RecF [K03629]
- recO (EH164_05585): DNA repair protein RecO [K03584]
- recR (EH164_16670): recombination protein RecR [K06187]
- recA (EH164_04595): recombinase RecA [K03553]
- polA (EH164_22125): DNA polymerase I [K02335; EC 2.7.7.7]
- ruvA (EH164_09415): Holliday junction branch migration protein RuvA [K03550]
- ruvB (EH164_09420): Holliday junction branch migration DNA helicase RuvB [K03551; EC 5.6.2.4]
- ruvC (EH164_09410): crossover junction endodeoxyribonuclease RuvC [K01159; EC 3.1.21.10]
- recG (EH164_00400): ATP-dependent DNA helicase RecG [K03655; EC 5.6.2.4]
- EH164_04070: exodeoxyribonuclease V subunit beta [K03582; EC 3.1.11.5]
- EH164_04060: exodeoxyribonuclease V subunit gamma [K03583; EC 3.1.11.5]
- EH164_04075: exodeoxyribonuclease V subunit alpha [K03581; EC 3.1.11.5]
- EH164_18140: DNA polymerase III subunit alpha [K02337; EC 2.7.7.7]
- EH164_00010: DNA polymerase III subunit beta [K02338; EC 2.7.7.7]
- EH164_16680: DNA polymerase III subunit gamma/tau [K02343; EC 2.7.7.7]
- EH164_15975: DNA polymerase III subunit delta [K02340; EC 2.7.7.7]
- EH164_13755: DNA polymerase III subunit delta' [K02341; EC 2.7.7.7]
- EH164_17980: DNA polymerase III subunit epsilon [K02342; EC 2.7.7.7]
- EH164_09505: DNA polymerase III subunit theta [K02345; EC 2.7.7.7]
- EH164_19710: DNA polymerase III subunit chi [K02339; EC 2.7.7.7]
- EH164_19075: DNA polymerase III subunit psi [K02344; EC 2.7.7.7]
- EH164_21820: primosomal protein N' [K04066; EC 5.6.2.4]
- priB (EH164_20035): primosomal replication protein N [K02686]
- EH164_16700: primosomal replication protein N'' [K04067]
- dnaT (EH164_19145): primosomal protein DnaT [K02317]
